iCyc792 (Fxe/biomodels): Glutathione metabolism
Organism: an organism or community that the file does not name
7 reactions and 8 genes.
The model file names no subsystems; reactions are grouped by the subsystem or pathway that their identifiers have in BiGG, VMH, KEGG or MetaCyc, so a group may be only a fragment of its pathway.

- NADP + Isocitrate <-> 2-Oxoglutarate + CO2 + NADPH in the cytosol. Isocitrate:NADP+ oxidoreductase (decarboxylating) (EC 1.1.1.42), encoded by PCC7424_0313.
- 2 H2O + ATP + 5-Oxoproline -> L-Glutamate + H+ + ADP + Phosphate in the cytosol. 5-Oxoproline amidohydrolase (ATP-hydrolysing) (EC 3.5.2.9), encoded by PCC7424_3529 or PCC7424_3534.
- L-Glutamate + ATP + L-Cysteine -> H+ + ADP + Phosphate + gamma-Glutamylcysteine in the cytosol. L-Glutamate:L-cysteine gamma-ligase (ADP-forming) (EC 6.3.2.2), encoded by PCC7424_4239.
- ATP + Glycine + gamma-Glutamylcysteine -> H+ + ADP + Phosphate + GSH in the cytosol. gamma-L-Glutamyl-L-cysteine:glycine ligase (ADP-forming) (EC 6.3.2.3), encoded by PCC7424_3299.
- NADP + 2 GSH <-> H+ + NADPH + Oxidized glutathione in the cytosol. glutathione:NADP+ oxidoreductase (EC 1.8.1.7), encoded by PCC7424_4332.
- H2O + Cys-Gly <-> L-Cysteine + Glycine in the cytosol. membrane alanyl aminopeptidase (EC 3.4.11.2), encoded by PCC7424_4277.
- Cadaverine + S-Adenosylmethioninamine -> H+ + 5-Methylthioadenosine + Aminopropylcadaverine in the cytosol. S-adenosylmethioninamine:cadaverine 3-aminopropyltransferase (EC 2.5.1.16), encoded by PCC7424_4961.

Genes: PCC7424_0313, PCC7424_4332, PCC7424_3529, PCC7424_3534, PCC7424_3299, PCC7424_4277, PCC7424_4239, PCC7424_4961